Glyoxylate and dicarboxylate metabolism in Bifidobacterium thermacidophilum subsp. thermacidophilum DSM 15837
Subsystem of AGORA 1.03 Bifidobacterium thermacidophilum subsp. thermacidophilum DSM 15837, a genome-scale metabolic model of Bifidobacterium thermacidophilum subsp. thermacidophilum DSM 15837. It holds 5 reactions and 5 genes.

reaction | equation | compartment | EC | gene rule | PMID
Glycoaldehyde:CO2 ligase | CO2 + glycolaldehyde -> H+ + 3-hydroxypyruvate | cytosol | - | g.239981.CDS.140 | -
Glyoxylate Oxidase | glyoxylate + H2O + NAD+ -> 2 H+ + NADH + oxalate(2-) | cytosol | - | g.239981.CDS.279 | -
Glycerate Kinase | ATP + D-glycerate -> D-Glycerate 2-phosphate + ADP + H+ | cytosol | 2.7.1.165, 2.7.1.31 | g.239981.CDS.263 | -
lacaldehyde reductase (S-propane-1,2-diol forming) | H+ + (S)-lactaldehyde + NADH <-> (S)-propane-1,2-diol + NAD+ | cytosol | 1.1.1.77 | g.239981.CDS.778 or g.239981.CDS.778 | -
Phosphoglycolate Phosphatase | 2-phosphonatoglycolate(3-) + H2O -> glycolate + phosphate | cytosol | 3.1.3.18 | g.239981.CDS.1164 | -